Automatically generated from KEGG database (SysBioChalmers/RAVEN): Alanine, aspartate and glutamate metabolism
Organism: an organism or community that the file does not name
47 reactions.

1. carbon-dioxide:ammonia ligase (ADP-forming,carbamate-phosphorylating) (R00149), EC 6.3.4.16
   H2O + 2 ATP + CO2 + NH3 <=> 2 ADP + Phosphate + Carbamoylphosphate

2. HCO3-:L-glutamine amido-ligase (ADP-forming, carbamate-phosphorylating) (R00575), EC 6.3.5.5
   H2O + 2 ATP + L-Glutamine + H2CO3 <=> 2 ADP + Phosphate + L-Glutamate + Carbamoylphosphate

3. L-glutamate:NAD+ oxidoreductase (transaminating) (R00093), EC 1.4.1.14
   NAD + 2 L-Glutamate <=> NADH + 2-Oxoglutarate + L-Glutamine + H+

4. L-glutamate:NADP+ oxidoreductase (transaminating) (R00114), EC 1.4.1.13
   NADP + 2 L-Glutamate <=> NADPH + 2-Oxoglutarate + L-Glutamine + H+

5. L-glutamate:NAD+ oxidoreductase (deaminating) (R00243), EC 1.4.1.2, 1.4.1.3, 1.4.1.14
   H2O + NAD + L-Glutamate <=> NADH + NH3 + 2-Oxoglutarate + H+

6. L-glutamate:NADP+ oxidoreductase (deaminating) (R00248), EC 1.4.1.3, 1.4.1.4, 1.4.1.13
   H2O + NADP + L-Glutamate <=> NADPH + NH3 + 2-Oxoglutarate + H+

7. L-alanine:2-oxoglutarate aminotransferase (R00258), EC 2.6.1.2
   2-Oxoglutarate + L-Alanine <=> Pyruvate + L-Glutamate

8. L-alanine:glyoxylate aminotransferase (R00369), EC 2.6.1.44, 2.6.1.-
   L-Alanine + Glyoxalate <=> Pyruvate + Glycine

9. L-alanine:NAD+ oxidoreductase (deaminating) (R00396), EC 1.4.1.1
   H2O + NAD + L-Alanine <=> NADH + NH3 + Pyruvate + H+

10. L-alanine:oxaloacetate aminotransferase (R00400), EC 2.6.1.12
   Oxaloacetate + L-Alanine <=> Pyruvate + L-Aspartate

11. L-glutamine:pyruvate aminotransferase (R00576), EC 2.6.1.15
   Pyruvate + L-Glutamine <=> L-Alanine + 2-Oxoglutaramate

12. L-aspartate 4-carboxy-lyase (L-alanine-forming) (R00397), EC 4.1.1.12
   L-Aspartate <=> CO2 + L-Alanine

13. 4-aminobutanoate:pyruvate aminotransferase (R10178), EC 2.6.1.96
   Pyruvate + GABA <=> L-Alanine + 4-Oxobutanoate

14. succinate-semialdehyde:NAD+ oxidoreductase (R00713), EC 1.2.1.16, 1.2.1.24
   H2O + NAD + 4-Oxobutanoate <=> NADH + Succinate + H+

15. succinate-semialdehyde:NADP+ oxidoreductase (R00714), EC 1.2.1.16, 1.2.1.79
   H2O + NADP + 4-Oxobutanoate <=> NADPH + Succinate + H+

16. 4-aminobutanoate:2-oxoglutarate aminotransferase (R01648), EC 2.6.1.19
   2-Oxoglutarate + GABA <=> L-Glutamate + 4-Oxobutanoate

17. L-glutamate:ammonia ligase (ADP-forming) (R00253), EC 6.3.1.2
   ATP + NH3 + L-Glutamate <=> ADP + Phosphate + L-Glutamine

18. L-glutamine amidohydrolase (R00256), EC 1.4.1.13, 1.4.1.14, 1.4.7.1, 2.6.1.85
   H2O + L-Glutamine <=> NH3 + L-Glutamate

19. L-glutamate 1-carboxy-lyase (4-aminobutanoate-forming) (R00261), EC 4.1.1.15
   L-Glutamate <=> CO2 + GABA

20. L-aspartate:2-oxoglutarate aminotransferase (R00355), EC 2.6.1.1
   2-Oxoglutarate + L-Aspartate <=> L-Glutamate + Oxaloacetate

21. L-aspartate:L-glutamine amido-ligase (AMP-forming) (R00578), EC 6.3.5.4
   H2O + ATP + L-Aspartate + L-Glutamine <=> PPi + AMP + L-Glutamate + L-Asparagine

22. (S)-1-pyrroline-5-carboxylate:NAD+ oxidoreductase (R00707), EC 1.2.1.88
   2 H2O + NAD + 1-Pyrroline-5-carboxylate <=> NADH + L-Glutamate + H+

23. (S)-1-pyrroline-5-carboxylate:NADP+ oxidoreductase (R00708), EC 1.2.1.88
   2 H2O + NADP + 1-Pyrroline-5-carboxylate <=> NADPH + L-Glutamate + H+

24. L-glutamine:D-fructose-6-phosphate isomerase (deaminating); (R00768), EC 2.6.1.16
   L-Glutamine + D-fructose-6-phosphate <=> L-Glutamate + D-Glucosamine phosphate

25. 5-phosphoribosylamine:diphosphate phospho-alpha-D-ribosyltransferase (glutamate-amidating) (R01072), EC 2.4.2.14
   PPi + L-Glutamate + 5-Phosphoribosylamine <=> H2O + L-Glutamine + PRPP

26. citrate:L-glutamate ligase (ADP-forming) (R10677), EC 6.3.1.17
   ATP + L-Glutamate + Citrate <=> ADP + Phosphate + 3-{[(1S)-1,3-dicarboxylatopropyl]carbamoyl}-3-hydroxypentanedioate

27. N-acetyl-L-aspartate:L-glutamate ligase (ADP, N-acetyl-L-aspartyl-L-glutamate-forming) (R10678), EC 6.3.2.41, 6.3.2.42
   ATP + L-Glutamate + N-Acetyl-L-aspartate <=> ADP + Phosphate + NAAG

28. R10687, EC 3.4.17.21
   H2O + NAAG <=> L-Glutamate + N-Acetyl-L-aspartate

29. R10688, EC 3.4.17.21
   H2O + (2S)-2-({N-[(2S)-2-acetamido-3-carboxylatopropanoyl]-5-oxidanidyl-5-oxidanylidene-L-norvalyl}amino)pentanedioate <=> L-Glutamate + NAAG

30. N-acetyl-L-aspartyl-L-glutamate:L-glutamate ligase (ADP, N-acetyl-L-aspartyl-L-glutamyl-L-glutamate-forming) (R10693), EC 6.3.2.42
   ATP + L-Glutamate + NAAG <=> ADP + Phosphate + (2S)-2-({N-[(2S)-2-acetamido-3-carboxylatopropanoyl]-5-oxidanidyl-5-oxidanylidene-L-norvalyl}amino)pentanedioate

31. acetyl-CoA:L-aspartate N-acetyltransferase (R00487), EC 2.3.1.17
   Acetyl-CoA + L-Aspartate <=> CoA + N-Acetyl-L-aspartate

32. N-acetyl-L-aspartate amidohydrolase (R00488), EC 3.5.1.15
   H2O + N-Acetyl-L-aspartate <=> Acetate + L-Aspartate

33. L-aspartic acid:oxygen oxidoreductase (deaminating) (R00357), EC 1.4.3.2, 1.4.3.16
   H2O + O2 + L-Aspartate <=> NH3 + H2O2 + Oxaloacetate

34. 2-oxosuccinamate amidohydrolase (R00348), EC 3.5.1.3
   H2O + 2-Oxosuccinamate <=> NH3 + Oxaloacetate

35. D-aspartate:oxygen oxidoreductase (deaminating) (R00359), EC 1.4.3.1, 1.4.3.15
   H2O + O2 + D-Aspartate <=> NH3 + H2O2 + Oxaloacetate

36. L-aspartate:ammonia ligase (AMP-forming) (R00483), EC 6.3.1.1, 6.3.5.4
   ATP + NH3 + L-Aspartate <=> PPi + AMP + L-Asparagine

37. L-asparagine amidohydrolase (R00485), EC 3.5.1.1, 3.5.1.38, 3.5.5.4
   H2O + L-Asparagine <=> NH3 + L-Aspartate

38. N-carbamoyl-L-aspartate amidohydrolase (R00484), EC 3.5.1.7
   H2O + N-Carbamoyl-L-aspartate <=> CO2 + NH3 + L-Aspartate

39. L-aspartate ammonia-lyase (fumarate-forming) (R00490), EC 4.3.1.1
   L-Aspartate <=> NH3 + Fumarate

40. N6-(1,2-dicarboxyethyl)AMP AMP-lyase (fumarate-forming) (R01083), EC 4.3.2.2
   Adenylosuccinate <=> AMP + Fumarate

41. 2-(Nomega-L-arginino)succinate arginine-lyase (fumarate-forming) (R01086), EC 4.3.2.1
   L-Argininosuccinate <=> L-Arginine + Fumarate

42. aspartate racemase (R00491), EC 5.1.1.13
   L-Aspartate <=> D-Aspartate

43. IMP:L-aspartate ligase (GDP-forming) (R01135), EC 6.3.4.4
   GTP + L-Aspartate + IMP <=> Phosphate + GDP + Adenylosuccinate

44. carbamoyl-phosphate:L-aspartate carbamoyltransferase (R01397), EC 2.1.3.2
   L-Aspartate + Carbamoylphosphate <=> Phosphate + N-Carbamoyl-L-aspartate

45. L-citrulline:L-aspartate ligase (AMP-forming) (R01954), EC 6.3.4.5
   ATP + L-Aspartate + Citrulline <=> PPi + AMP + L-Argininosuccinate

46. L-asparagine:2-oxo-acid aminotransferase (R01346), EC 2.6.1.14
   L-Asparagine + 2-Oxo acid <=> L-Amino acid + 2-Oxosuccinamate

47. 2-oxoglutaramate amidohydrolase (R00269), EC 3.5.1.3, 3.5.1.111
   H2O + 2-Oxoglutaramate <=> NH3 + 2-Oxoglutarate